Reactions with no subsystem in an organism or community that the file does not name (part 291 of 494)
Subsystem of ME_matrix_GlcAer_WT (opencobra/cobratoolbox), a genome-scale metabolic model of an organism or community that the file does not name. It holds 61636 reactions.

- EntF_seramp_cplx -> Diphosphate + L-seryl-AMP + EntF_mono_inact. SERASr_EntF_C, no gene assigned.
- EntF_mono_inact -> EntF_mono + DM_EntF_mono_ProtM_min_slack + DM_EntF_mono_ProtM_max_slack. EntF_DREC, no gene assigned.
- EntF_mono + DM_EntF_mono_ProtM_min_slack + 100000 DM_EntF_mono_ProtM_max_slack ->. DM_EntF_mono, no gene assigned.
- EntF_mono + Diphosphate + L-seryl-AMP -> EntF_seramp_cplx_R. SERASr_EntF_E, no gene assigned.
- EntF_seramp_cplx_R -> EntF_ser-L_cplx_R. SERASr_EntF_F, no gene assigned.
- EntF_ser-L_cplx_R -> ATP C10H12N5O13P3 + H+ + ser-L + EntF_mono_inact. SERASr_EntF_G, no gene assigned.
- TdcG_mono + ser-L -> TdcG_ser-L_cplx. SERD_L_TdcG_A, no gene assigned.
- TdcG_ser-L_cplx -> TdcG_nh4_cplx. SERD_L_TdcG_B, no gene assigned.
- TdcG_nh4_cplx -> Ammonium + pyr + TdcG_mono_inact. SERD_L_TdcG_C, no gene assigned.
- TdcG_mono_inact -> TdcG_mono + DM_TdcG_mono_ProtM_min_slack + DM_TdcG_mono_ProtM_max_slack. TdcG_DREC, no gene assigned.
- TdcG_mono + DM_TdcG_mono_ProtM_min_slack + 100000 DM_TdcG_mono_ProtM_max_slack ->. DM_TdcG_mono, no gene assigned.
- SdaA_mono + ser-L -> SdaA_ser-L_cplx. SERD_L_SdaA_A, no gene assigned.
- SdaA_ser-L_cplx -> SdaA_nh4_cplx. SERD_L_SdaA_B, no gene assigned.
- SdaA_nh4_cplx -> Ammonium + pyr + SdaA_mono_inact. SERD_L_SdaA_C, no gene assigned.
- SdaA_mono_inact -> SdaA_mono + DM_SdaA_mono_ProtM_min_slack + DM_SdaA_mono_ProtM_max_slack. SdaA_DREC, no gene assigned.
- SdaA_mono + DM_SdaA_mono_ProtM_min_slack + 100000 DM_SdaA_mono_ProtM_max_slack ->. DM_SdaA_mono, no gene assigned.
- SdaA_mono + thr-L -> SdaA_thr-L_cplx. THRD_L_SdaA_A, no gene assigned.
- SdaA_thr-L_cplx -> SdaA_2obut_cplx. THRD_L_SdaA_B, no gene assigned.
- SdaA_2obut_cplx -> 2-Oxobutanoate + Ammonium + SdaA_mono_inact. THRD_L_SdaA_C, no gene assigned.
- SdaB_mono + ser-L -> SdaB_ser-L_cplx. SERD_L_SdaB_A, no gene assigned.
- SdaB_ser-L_cplx -> SdaB_nh4_cplx. SERD_L_SdaB_B, no gene assigned.
- SdaB_nh4_cplx -> Ammonium + pyr + SdaB_mono_inact. SERD_L_SdaB_C, no gene assigned.
- SdaB_mono_inact -> SdaB_mono + DM_SdaB_mono_ProtM_min_slack + DM_SdaB_mono_ProtM_max_slack. SdaB_DREC, no gene assigned.
- SdaB_mono + DM_SdaB_mono_ProtM_min_slack + 100000 DM_SdaB_mono_ProtM_max_slack ->. DM_SdaB_mono, no gene assigned.
- SdaB_mono + thr-L -> SdaB_thr-L_cplx. THRD_L_SdaB_A, no gene assigned.
- SdaB_thr-L_cplx -> SdaB_2obut_cplx. THRD_L_SdaB_B, no gene assigned.
- SdaB_2obut_cplx -> 2-Oxobutanoate + Ammonium + SdaB_mono_inact. THRD_L_SdaB_C, no gene assigned.
- TnaA_mono + ser-L -> TnaA_ser-L_cplx. SERD_L_TnaA_A, no gene assigned.
- TnaA_ser-L_cplx -> TnaA_nh4_cplx. SERD_L_TnaA_B, no gene assigned.
- TnaA_nh4_cplx -> Ammonium + pyr + TnaA_mono_inact. SERD_L_TnaA_C, no gene assigned.
- EntD_mono + 3 (2,3-Dihydroxybenzoyl)adenylate + 3 L-seryl-AMP -> EntD_23dhba_cplx. ENTCS_EntD_A, no gene assigned.
- EntD_23dhba_cplx -> EntD_enter_cplx. ENTCS_EntD_B, no gene assigned.
- EntD_enter_cplx -> 6 AMP C10H12N5O7P + 9 H+ + Enterochelin + EntD_mono_inact. ENTCS_EntD_C, no gene assigned.
- EntD_mono_inact -> EntD_mono + DM_EntD_mono_ProtM_min_slack + DM_EntD_mono_ProtM_max_slack. EntD_DREC, no gene assigned.
- EntD_mono + DM_EntD_mono_ProtM_min_slack + 100000 DM_EntD_mono_ProtM_max_slack ->. DM_EntD_mono, no gene assigned.
- Fes_mono + 3 H2O + Enterochelin -> Fes_enter_cplx. ENTERES_Fes_A, no gene assigned.
- Fes_enter_cplx -> Fes_23dhbzs_cplx. ENTERES_Fes_B, no gene assigned.
- Fes_23dhbzs_cplx -> 3 H+ + 3 2,3-dihydroxybenzoylserine + Fes_mono_inact. ENTERES_Fes_C, no gene assigned.
- Fes_mono_inact -> Fes_mono + DM_Fes_mono_ProtM_min_slack + DM_Fes_mono_ProtM_max_slack. Fes_DREC, no gene assigned.
- Fes_mono + DM_Fes_mono_ProtM_min_slack + 100000 DM_Fes_mono_ProtM_max_slack ->. DM_Fes_mono, no gene assigned.
- Fes_mono + 3 H2O + Fe-enterobactin -> Fes_feenter_cplx. ENTERES2_Fes_A, no gene assigned.
- Fes_feenter_cplx -> Fes_23dhbzs_cplx_2. ENTERES2_Fes_B, no gene assigned.
- Fes_23dhbzs_cplx_2 -> fe3 + 3 H+ + 3 2,3-dihydroxybenzoylserine + Fes_mono_inact. ENTERES2_Fes_C, no gene assigned.
- DsdA_mono + ser-D -> DsdA_ser-D_cplx. SERD_D_DsdA_A, no gene assigned.
- DsdA_ser-D_cplx -> DsdA_nh4_cplx. SERD_D_DsdA_B, no gene assigned.
- DsdA_nh4_cplx -> Ammonium + pyr + DsdA_mono_inact. SERD_D_DsdA_C, no gene assigned.
- DsdA_mono_inact -> DsdA_mono + DM_DsdA_mono_ProtM_min_slack + DM_DsdA_mono_ProtM_max_slack. DsdA_DREC, no gene assigned.
- DsdA_mono + DM_DsdA_mono_ProtM_min_slack + 100000 DM_DsdA_mono_ProtM_max_slack ->. DM_DsdA_mono, no gene assigned.
- CysE_mono + DM_CysE_mono_ProtM_min_slack + 100000 DM_CysE_mono_ProtM_max_slack ->. DM_CysE_mono, no gene assigned.
- YfiK_mono + O-Acetyl-L-serine -> YfiK_acser_cplx. ACSERtpp_YfiK_A, no gene assigned.
- YfiK_acser_cplx -> YfiK_acser[p]_cplx. ACSERtpp_YfiK_B, no gene assigned.
- EamA_mono + O-Acetyl-L-serine -> EamA_acser_cplx. ACSERtpp_EamA_A, no gene assigned.
- EamA_acser_cplx -> EamA_acser[p]_cplx. ACSERtpp_EamA_B, no gene assigned.
- ArgH_mono + DM_ArgH_mono_ProtM_min_slack + 100000 DM_ArgH_mono_ProtM_max_slack ->. DM_ArgH_mono, no gene assigned.
- b1653_mRNA_1 + 45 fmet_tRNA_met + 45 H2O + 45 rib_30_ini + 45 rib_50 -> 45 IF1_inact + 45 IF2-GDP + 45 IF3_inact + 45 H+ + 45 Phosphate + rib_ini_b1653_45. tl_ini_b1653_45_rib, no gene assigned.
- b1653_mRNA_1 + 90 fmet_tRNA_met + 90 H2O + 90 rib_30_ini + 90 rib_50 -> 90 IF1_inact + 90 IF2-GDP + 90 IF3_inact + 90 H+ + 90 Phosphate + rib_ini_b1653_90. tl_ini_b1653_90_rib, no gene assigned.
- 1064 ATP C10H12N5O13P3 + 1156 CTP C9H12N3O14P3 + 1155 GTP C10H12N5O14P3 + 3 H2O + transcr_elo_TU0-12827_cplx + 996 UTP C9H11N2O15P3 -> GreA_mono_inact + GreB_mono_inact + Mfd_mono_inact + NusA_mono_inact + NusG_mono_inact + Rho_hexa_inact + RpoZ_mono_inact + TU0-12827_DNA_neu + TU0-12827_mRNA + 3 ADP C10H12N5O10P2 + 3 H+ + hRNAP_inact + 3 Phosphate + 4368 Diphosphate. tscr_elo_term_TU0-12827_rho_dep, no gene assigned.
- TU0-12827_DNA_neu -> TU0-12827_DNA_act. TU0-12827_DNA_act_bind, no gene assigned.
- RNAP_70 + TU0-12827_DNA_act + 5 ATP C10H12N5O13P3 + 4 CTP C9H12N3O14P3 + 2 GTP C10H12N5O14P3 + 5 UTP C9H11N2O15P3 -> RpoD_mono_inact + 15 Diphosphate + transcr_ini_TU0-12827_cplx. tscr_ini_TU0-12827, no gene assigned.
- GreA_mono + GreB_mono + Mfd_mono + NusA_mono + NusG_mono + Rho_hexa + RpoZ_mono + transcr_ini_TU0-12827_cplx <-> transcr_elo_TU0-12827_cplx. tscr_elo_TU0-12827_ini_rho_dep, no gene assigned.
- RNase_III_dim + TU0-12827_mRNA <-> TU0-12827_mRNA_cleav_cplx. TU0-12827_cleavage_cplx, no gene assigned.
- TU0-12827_mRNA_cleav_cplx + 93 H2O -> RNase_III_dim_inact + 26 AMP C10H12N5O7P + b0166_v1_mRNA + b0167_mRNA + b0168_mRNA + 13 CMP C9H12N3O8P + 23 GMP C10H12N5O8P + 93 H+ + 29 UMP C9H11N2O9P. TU0-12827_cleavage, no gene assigned.
- b0166_v1_mRNA -> b0166_mRNA_1. b0166_v1_mRNA_CONV, no gene assigned.
- b0166_mRNA_1 + 16 fmet_tRNA_met + 16 H2O + 16 rib_30_ini + 16 rib_50 -> 16 IF1_inact + 16 IF2-GDP + 16 IF3_inact + 16 H+ + 16 Phosphate + rib_ini_b0166_16. tl_ini_b0166_16_rib, no gene assigned.
- b0166_mRNA_1 + fmet_tRNA_met + H2O + rib_30_ini + rib_50 -> IF1_inact + IF2-GDP + IF3_inact + H+ + Phosphate + rib_ini_b0166_1. tl_ini_b0166_1_rib, no gene assigned.
- b0166_mRNA_1 + 8 fmet_tRNA_met + 8 H2O + 8 rib_30_ini + 8 rib_50 -> 8 IF1_inact + 8 IF2-GDP + 8 IF3_inact + 8 H+ + 8 Phosphate + rib_ini_b0166_8. tl_ini_b0166_8_rib, no gene assigned.
- b0167_mRNA -> b0167_mRNA_1. b0167_mRNA_CONV, no gene assigned.
- b0167_mRNA_1 + fmet_tRNA_met + H2O + rib_30_ini + rib_50 -> IF1_inact + IF2-GDP + IF3_inact + H+ + Phosphate + rib_ini_b0167_1. tl_ini_b0167_1_rib, no gene assigned.
- b0167_mRNA_1 + 26 fmet_tRNA_met + 26 H2O + 26 rib_30_ini + 26 rib_50 -> 26 IF1_inact + 26 IF2-GDP + 26 IF3_inact + 26 H+ + 26 Phosphate + rib_ini_b0167_26. tl_ini_b0167_26_rib, no gene assigned.
- b0167_mRNA_1 + 52 fmet_tRNA_met + 52 H2O + 52 rib_30_ini + 52 rib_50 -> 52 IF1_inact + 52 IF2-GDP + 52 IF3_inact + 52 H+ + 52 Phosphate + rib_ini_b0167_52. tl_ini_b0167_52_rib, no gene assigned.
- b0168_mRNA -> b0168_mRNA_1. b0168_mRNA_CONV, no gene assigned.
- b0168_mRNA_1 + 15 fmet_tRNA_met + 15 H2O + 15 rib_30_ini + 15 rib_50 -> 15 IF1_inact + 15 IF2-GDP + 15 IF3_inact + 15 H+ + 15 Phosphate + rib_ini_b0168_15. tl_ini_b0168_15_rib, no gene assigned.
- b0168_mRNA_1 + fmet_tRNA_met + H2O + rib_30_ini + rib_50 -> IF1_inact + IF2-GDP + IF3_inact + H+ + Phosphate + rib_ini_b0168_1. tl_ini_b0168_1_rib, no gene assigned.
- b0168_mRNA_1 + 7 fmet_tRNA_met + 7 H2O + 7 rib_30_ini + 7 rib_50 -> 7 IF1_inact + 7 IF2-GDP + 7 IF3_inact + 7 H+ + 7 Phosphate + rib_ini_b0168_7. tl_ini_b0168_7_rib, no gene assigned.
- 174 ATP C10H12N5O13P3 + 165 CTP C9H12N3O14P3 + 211 GTP C10H12N5O14P3 + 3 H2O + transcr_elo_TU0-12829_cplx + 163 UTP C9H11N2O15P3 -> GreA_mono_inact + GreB_mono_inact + Mfd_mono_inact + NusA_mono_inact + NusG_mono_inact + Rho_hexa_inact + RpoZ_mono_inact + TU0-12829_DNA_neu + 3 ADP C10H12N5O10P2 + b0171_mRNA + 3 H+ + hRNAP_inact + 3 Phosphate + 710 Diphosphate. tscr_elo_term_TU0-12829_rho_dep, no gene assigned.
- TU0-12829_DNA_neu -> TU0-12829_DNA_act. TU0-12829_DNA_act_bind, no gene assigned.
- RNAP_70 + TU0-12829_DNA_act + 6 ATP C10H12N5O13P3 + 4 CTP C9H12N3O14P3 + 3 GTP C10H12N5O14P3 + 3 UTP C9H11N2O15P3 -> RpoD_mono_inact + 15 Diphosphate + transcr_ini_TU0-12829_cplx. tscr_ini_TU0-12829, no gene assigned.
- GreA_mono + GreB_mono + Mfd_mono + NusA_mono + NusG_mono + Rho_hexa + RpoZ_mono + transcr_ini_TU0-12829_cplx <-> transcr_elo_TU0-12829_cplx. tscr_elo_TU0-12829_ini_rho_dep, no gene assigned.
- b0171_mRNA -> b0171_mRNA_1. b0171_mRNA_CONV, no gene assigned.
- 161 ATP C10H12N5O13P3 + 128 CTP C9H12N3O14P3 + 150 GTP C10H12N5O14P3 + 3 H2O + transcr_elo_TU0-12830_cplx + 106 UTP C9H11N2O15P3 -> GreA_mono_inact + GreB_mono_inact + Mfd_mono_inact + NusA_mono_inact + NusG_mono_inact + Rho_hexa_inact + RpoZ_mono_inact + TU0-12830_DNA_neu + 3 ADP C10H12N5O10P2 + b0172_mRNA + 3 H+ + hRNAP_inact + 3 Phosphate + 542 Diphosphate. tscr_elo_term_TU0-12830_rho_dep, no gene assigned.
- TU0-12830_DNA_neu -> TU0-12830_DNA_act. TU0-12830_DNA_act_bind, no gene assigned.
- RNAP_70 + TU0-12830_DNA_act + 5 ATP C10H12N5O13P3 + 2 CTP C9H12N3O14P3 + 4 GTP C10H12N5O14P3 + 5 UTP C9H11N2O15P3 -> RpoD_mono_inact + 15 Diphosphate + transcr_ini_TU0-12830_cplx. tscr_ini_TU0-12830, no gene assigned.
- GreA_mono + GreB_mono + Mfd_mono + NusA_mono + NusG_mono + Rho_hexa + RpoZ_mono + transcr_ini_TU0-12830_cplx <-> transcr_elo_TU0-12830_cplx. tscr_elo_TU0-12830_ini_rho_dep, no gene assigned.
- b0172_mRNA -> b0172_mRNA_1. b0172_mRNA_CONV, no gene assigned.
- b0172_mRNA_1 + 10 fmet_tRNA_met + 10 H2O + 10 rib_30_ini + 10 rib_50 -> 10 IF1_inact + 10 IF2-GDP + 10 IF3_inact + 10 H+ + 10 Phosphate + rib_ini_b0172_10. tl_ini_b0172_10_rib, no gene assigned.
- b0172_mRNA_1 + fmet_tRNA_met + H2O + rib_30_ini + rib_50 -> IF1_inact + IF2-GDP + IF3_inact + H+ + Phosphate + rib_ini_b0172_1. tl_ini_b0172_1_rib, no gene assigned.
- b0172_mRNA_1 + 5 fmet_tRNA_met + 5 H2O + 5 rib_30_ini + 5 rib_50 -> 5 IF1_inact + 5 IF2-GDP + 5 IF3_inact + 5 H+ + 5 Phosphate + rib_ini_b0172_5. tl_ini_b0172_5_rib, no gene assigned.
- 284 ATP C10H12N5O13P3 + 292 CTP C9H12N3O14P3 + 331 GTP C10H12N5O14P3 + 3 H2O + transcr_elo_TU0-12831_cplx + 277 UTP C9H11N2O15P3 -> GreA_mono_inact + GreB_mono_inact + Mfd_mono_inact + NusA_mono_inact + NusG_mono_inact + Rho_hexa_inact + RpoZ_mono_inact + TU0-12831_DNA_neu + 3 ADP C10H12N5O10P2 + b0173_mRNA + 3 H+ + hRNAP_inact + 3 Phosphate + 1181 Diphosphate. tscr_elo_term_TU0-12831_rho_dep, no gene assigned.
- TU0-12831_DNA_neu -> TU0-12831_DNA_act. TU0-12831_DNA_act_bind, no gene assigned.
- RNAP_70 + TU0-12831_DNA_act + 7 ATP C10H12N5O13P3 + 5 CTP C9H12N3O14P3 + 2 GTP C10H12N5O14P3 + 2 UTP C9H11N2O15P3 -> RpoD_mono_inact + 15 Diphosphate + transcr_ini_TU0-12831_cplx. tscr_ini_TU0-12831, no gene assigned.
- GreA_mono + GreB_mono + Mfd_mono + NusA_mono + NusG_mono + Rho_hexa + RpoZ_mono + transcr_ini_TU0-12831_cplx <-> transcr_elo_TU0-12831_cplx. tscr_elo_TU0-12831_ini_rho_dep, no gene assigned.
- b0173_mRNA -> b0173_mRNA_1. b0173_mRNA_CONV, no gene assigned.
- b0173_mRNA_1 + 11 fmet_tRNA_met + 11 H2O + 11 rib_30_ini + 11 rib_50 -> 11 IF1_inact + 11 IF2-GDP + 11 IF3_inact + 11 H+ + 11 Phosphate + rib_ini_b0173_11. tl_ini_b0173_11_rib, no gene assigned.
- b0173_mRNA_1 + fmet_tRNA_met + H2O + rib_30_ini + rib_50 -> IF1_inact + IF2-GDP + IF3_inact + H+ + Phosphate + rib_ini_b0173_1. tl_ini_b0173_1_rib, no gene assigned.
- b0173_mRNA_1 + 23 fmet_tRNA_met + 23 H2O + 23 rib_30_ini + 23 rib_50 -> 23 IF1_inact + 23 IF2-GDP + 23 IF3_inact + 23 H+ + 23 Phosphate + rib_ini_b0173_23. tl_ini_b0173_23_rib, no gene assigned.
- 263 ATP C10H12N5O13P3 + 331 CTP C9H12N3O14P3 + 415 GTP C10H12N5O14P3 + 3 H2O + transcr_elo_TU0-12833_cplx + 277 UTP C9H11N2O15P3 -> GreA_mono_inact + GreB_mono_inact + Mfd_mono_inact + NusA_mono_inact + NusG_mono_inact + Rho_hexa_inact + RpoZ_mono_inact + TU0-12833_DNA_neu + 3 ADP C10H12N5O10P2 + b0188_mRNA + 3 H+ + hRNAP_inact + 3 Phosphate + 1283 Diphosphate. tscr_elo_term_TU0-12833_rho_dep, no gene assigned.
- TU0-12833_DNA_neu -> TU0-12833_DNA_act. TU0-12833_DNA_act_bind, no gene assigned.
- RNAP_70 + TU0-12833_DNA_act + 5 ATP C10H12N5O13P3 + 6 CTP C9H12N3O14P3 + 2 GTP C10H12N5O14P3 + 3 UTP C9H11N2O15P3 -> RpoD_mono_inact + 15 Diphosphate + transcr_ini_TU0-12833_cplx. tscr_ini_TU0-12833, no gene assigned.
- GreA_mono + GreB_mono + Mfd_mono + NusA_mono + NusG_mono + Rho_hexa + RpoZ_mono + transcr_ini_TU0-12833_cplx <-> transcr_elo_TU0-12833_cplx. tscr_elo_TU0-12833_ini_rho_dep, no gene assigned.
- b0188_mRNA -> b0188_mRNA_1. b0188_mRNA_CONV, no gene assigned.
- b0188_mRNA_1 + 12 fmet_tRNA_met + 12 H2O + 12 rib_30_ini + 12 rib_50 -> 12 IF1_inact + 12 IF2-GDP + 12 IF3_inact + 12 H+ + 12 Phosphate + rib_ini_b0188_12. tl_ini_b0188_12_rib, no gene assigned.
- b0188_mRNA_1 + fmet_tRNA_met + H2O + rib_30_ini + rib_50 -> IF1_inact + IF2-GDP + IF3_inact + H+ + Phosphate + rib_ini_b0188_1. tl_ini_b0188_1_rib, no gene assigned.
- b0188_mRNA_1 + 25 fmet_tRNA_met + 25 H2O + 25 rib_30_ini + 25 rib_50 -> 25 IF1_inact + 25 IF2-GDP + 25 IF3_inact + 25 H+ + 25 Phosphate + rib_ini_b0188_25. tl_ini_b0188_25_rib, no gene assigned.
- 149 ATP C10H12N5O13P3 + 121 CTP C9H12N3O14P3 + 158 GTP C10H12N5O14P3 + 3 H2O + transcr_elo_TU0-12838_cplx + 135 UTP C9H11N2O15P3 -> GreA_mono_inact + GreB_mono_inact + Mfd_mono_inact + NusA_mono_inact + NusG_mono_inact + Rho_hexa_inact + RpoZ_mono_inact + TU0-12838_DNA_neu + 3 ADP C10H12N5O10P2 + b0200_mRNA + 3 H+ + hRNAP_inact + 3 Phosphate + 560 Diphosphate. tscr_elo_term_TU0-12838_rho_dep, no gene assigned.
- TU0-12838_DNA_neu -> TU0-12838_DNA_act. TU0-12838_DNA_act_bind, no gene assigned.
- RNAP_70 + TU0-12838_DNA_act + 4 ATP C10H12N5O13P3 + 3 CTP C9H12N3O14P3 + 7 GTP C10H12N5O14P3 + 2 UTP C9H11N2O15P3 -> RpoD_mono_inact + 15 Diphosphate + transcr_ini_TU0-12838_cplx. tscr_ini_TU0-12838, no gene assigned.
- GreA_mono + GreB_mono + Mfd_mono + NusA_mono + NusG_mono + Rho_hexa + RpoZ_mono + transcr_ini_TU0-12838_cplx <-> transcr_elo_TU0-12838_cplx. tscr_elo_TU0-12838_ini_rho_dep, no gene assigned.
- b0200_mRNA -> b0200_mRNA_1. b0200_mRNA_CONV, no gene assigned.
- b0200_mRNA_1 + 11 fmet_tRNA_met + 11 H2O + 11 rib_30_ini + 11 rib_50 -> 11 IF1_inact + 11 IF2-GDP + 11 IF3_inact + 11 H+ + 11 Phosphate + rib_ini_b0200_11. tl_ini_b0200_11_rib, no gene assigned.
- b0200_mRNA_1 + fmet_tRNA_met + H2O + rib_30_ini + rib_50 -> IF1_inact + IF2-GDP + IF3_inact + H+ + Phosphate + rib_ini_b0200_1. tl_ini_b0200_1_rib, no gene assigned.
- b0200_mRNA_1 + 5 fmet_tRNA_met + 5 H2O + 5 rib_30_ini + 5 rib_50 -> 5 IF1_inact + 5 IF2-GDP + 5 IF3_inact + 5 H+ + 5 Phosphate + rib_ini_b0200_5. tl_ini_b0200_5_rib, no gene assigned.
- 231 ATP C10H12N5O13P3 + 176 CTP C9H12N3O14P3 + 188 GTP C10H12N5O14P3 + 3 H2O + transcr_elo_TU0-12839_cplx + 196 UTP C9H11N2O15P3 -> GreA_mono_inact + GreB_mono_inact + Mfd_mono_inact + NusA_mono_inact + NusG_mono_inact + Rho_hexa_inact + RpoZ_mono_inact + TU0-12839_DNA_neu + 3 ADP C10H12N5O10P2 + b0207_mRNA + 3 H+ + hRNAP_inact + 3 Phosphate + 788 Diphosphate. tscr_elo_term_TU0-12839_rho_dep, no gene assigned.
- TU0-12839_DNA_neu -> TU0-12839_DNA_act. TU0-12839_DNA_act_bind, no gene assigned.
- RNAP_70 + TU0-12839_DNA_act + 3 ATP C10H12N5O13P3 + 5 CTP C9H12N3O14P3 + 3 GTP C10H12N5O14P3 + 5 UTP C9H11N2O15P3 -> RpoD_mono_inact + 15 Diphosphate + transcr_ini_TU0-12839_cplx. tscr_ini_TU0-12839, no gene assigned.
- GreA_mono + GreB_mono + Mfd_mono + NusA_mono + NusG_mono + Rho_hexa + RpoZ_mono + transcr_ini_TU0-12839_cplx <-> transcr_elo_TU0-12839_cplx. tscr_elo_TU0-12839_ini_rho_dep, no gene assigned.
- b0207_mRNA -> b0207_mRNA_1. b0207_mRNA_CONV, no gene assigned.
- b0207_mRNA_1 + 15 fmet_tRNA_met + 15 H2O + 15 rib_30_ini + 15 rib_50 -> 15 IF1_inact + 15 IF2-GDP + 15 IF3_inact + 15 H+ + 15 Phosphate + rib_ini_b0207_15. tl_ini_b0207_15_rib, no gene assigned.
- b0207_mRNA_1 + fmet_tRNA_met + H2O + rib_30_ini + rib_50 -> IF1_inact + IF2-GDP + IF3_inact + H+ + Phosphate + rib_ini_b0207_1. tl_ini_b0207_1_rib, no gene assigned.
- b0207_mRNA_1 + 7 fmet_tRNA_met + 7 H2O + 7 rib_30_ini + 7 rib_50 -> 7 IF1_inact + 7 IF2-GDP + 7 IF3_inact + 7 H+ + 7 Phosphate + rib_ini_b0207_7. tl_ini_b0207_7_rib, no gene assigned.
- Reduced thioredoxin + UDP C9H11N2O12P2 + NrdA_NrdB_TrxA_cplx -> NrdA_NrdB_TrxA_udp_cplx. RNDR4_NrdA_NrdB_TrxA_A, no gene assigned.
- NrdA_NrdB_TrxA_udp_cplx -> NrdA_NrdB_TrxA_dudp_cplx. RNDR4_NrdA_NrdB_TrxA_B, no gene assigned.
- NrdA_NrdB_TrxA_dudp_cplx -> H2O + Oxidized thioredoxin + DUDP C9H11N2O11P2 + NrdA_NrdB_TrxA_cplx_inact. RNDR4_NrdA_NrdB_TrxA_C, no gene assigned.
- NrdA_NrdB_TrxA_cplx_inact -> NrdA_NrdB_TrxA_cplx + DM_NrdA_NrdB_TrxA_cplx_ProtM_min_slack + DM_NrdA_NrdB_TrxA_cplx_ProtM_max_slack. NrdA_NrdB_TrxA_DREC, no gene assigned.
- NrdA_NrdB_TrxA_cplx + DM_NrdA_NrdB_TrxA_cplx_ProtM_min_slack + 100000 DM_NrdA_NrdB_TrxA_cplx_ProtM_max_slack ->. DM_NrdA_NrdB_TrxA_cplx, no gene assigned.
- ADP C10H12N5O10P2 + Reduced thioredoxin + NrdA_NrdB_TrxA_cplx -> NrdA_NrdB_TrxA_trdrd_cplx. RNDR1_NrdA_NrdB_TrxA_A, no gene assigned.
- NrdA_NrdB_TrxA_trdrd_cplx -> NrdA_NrdB_TrxA_dadp_cplx. RNDR1_NrdA_NrdB_TrxA_B, no gene assigned.
- NrdA_NrdB_TrxA_dadp_cplx -> H2O + Oxidized thioredoxin + DADP C10H12N5O9P2 + NrdA_NrdB_TrxA_cplx_inact. RNDR1_NrdA_NrdB_TrxA_C, no gene assigned.
- H+ + NADPH + Oxidized thioredoxin + TrxA_TrxB_TrxB_cplx -> TrxA_TrxB_TrxB_trdox_cplx. TRDR_TrxA_TrxB_TrxB_A, no gene assigned.
- TrxA_TrxB_TrxB_trdox_cplx -> TrxA_TrxB_TrxB_trdrd_cplx. TRDR_TrxA_TrxB_TrxB_B, no gene assigned.
- TrxA_TrxB_TrxB_trdrd_cplx -> NADP+ + Reduced thioredoxin + TrxA_TrxB_TrxB_cplx_inact. TRDR_TrxA_TrxB_TrxB_C, no gene assigned.
- TrxA_TrxB_TrxB_cplx_inact -> TrxA_TrxB_TrxB_cplx + DM_TrxA_TrxB_TrxB_cplx_ProtM_min_slack + DM_TrxA_TrxB_TrxB_cplx_ProtM_max_slack. TrxA_TrxB_TrxB_DREC, no gene assigned.
- TrxA_TrxB_TrxB_cplx + DM_TrxA_TrxB_TrxB_cplx_ProtM_min_slack + 100000 DM_TrxA_TrxB_TrxB_cplx_ProtM_max_slack ->. DM_TrxA_TrxB_TrxB_cplx, no gene assigned.
- Reduced thioredoxin + Fused thiol:disulfide interchange protein (oxidized) + DipZ_TrxA_cplx -> DipZ_TrxA_dsbdox_cplx. DSBDR_DipZ_TrxA[p]_A, no gene assigned.
- DipZ_TrxA_dsbdox_cplx -> DipZ_TrxA_dsbdrd_cplx. DSBDR_DipZ_TrxA[p]_B, no gene assigned.
- DipZ_TrxA_dsbdrd_cplx -> Oxidized thioredoxin + Fused thiol:disulfide interchange protein (reduced) + DipZ_TrxA_cplx_inact. DSBDR_DipZ_TrxA[p]_C, no gene assigned.
- DipZ_TrxA_cplx_inact -> DipZ_TrxA_cplx + DM_DipZ_TrxA_cplx_ProtM_min_slack + DM_DipZ_TrxA_cplx_ProtM_max_slack. DipZ_TrxA[p]_DREC, no gene assigned.
- DipZ_TrxA_cplx + DM_DipZ_TrxA_cplx_ProtM_min_slack + 100000 DM_DipZ_TrxA_cplx_ProtM_max_slack ->. DM_DipZ_TrxA_cplx, no gene assigned.
- TrxC_mono + H+ + NADPH + Oxidized thioredoxin -> TrxC_trdox_cplx. TRDR_TrxC_A, no gene assigned.
- TrxC_trdox_cplx -> TrxC_trdrd_cplx. TRDR_TrxC_B, no gene assigned.
- TrxC_trdrd_cplx -> NADP+ + Reduced thioredoxin + TrxC_mono_inact. TRDR_TrxC_C, no gene assigned.
- TrxC_mono_inact -> TrxC_mono + DM_TrxC_mono_ProtM_min_slack + DM_TrxC_mono_ProtM_max_slack. TrxC_DREC, no gene assigned.
- TrxC_mono + DM_TrxC_mono_ProtM_min_slack + 100000 DM_TrxC_mono_ProtM_max_slack ->. DM_TrxC_mono, no gene assigned.
- DipZ_mono + TrxC_mono -> DipZ_TrxC_cplx. DipZ_TrxC_cplx_FORM, no gene assigned.
- Reduced thioredoxin + Fused thiol:disulfide interchange protein (oxidized) + DipZ_TrxC_cplx -> DipZ_TrxC_dsbdox_cplx. DSBDR_DipZ_TrxC[p]_A, no gene assigned.
- DipZ_TrxC_dsbdox_cplx -> DipZ_TrxC_dsbdrd_cplx. DSBDR_DipZ_TrxC[p]_B, no gene assigned.
- DipZ_TrxC_dsbdrd_cplx -> Oxidized thioredoxin + Fused thiol:disulfide interchange protein (reduced) + DipZ_TrxC_cplx_inact. DSBDR_DipZ_TrxC[p]_C, no gene assigned.
- DipZ_TrxC_cplx_inact -> DipZ_TrxC_cplx + DM_DipZ_TrxC_cplx_ProtM_min_slack + DM_DipZ_TrxC_cplx_ProtM_max_slack. DipZ_TrxC[p]_DREC, no gene assigned.
- DipZ_TrxC_cplx + DM_DipZ_TrxC_cplx_ProtM_min_slack + 100000 DM_DipZ_TrxC_cplx_ProtM_max_slack ->. DM_DipZ_TrxC_cplx, no gene assigned.
- MsrA_mono + TrxC_mono -> MsrA_TrxC_cplx. MsrA_TrxC_cplx_FORM, no gene assigned.
- Reduced thioredoxin + metsox-S-L + MsrA_TrxC_cplx -> MsrA_TrxC_metsox-S-L_cplx. METSOXR1_MsrA_TrxC[e]_A, no gene assigned.
- MsrA_TrxC_metsox-S-L_cplx -> MsrA_TrxC_trdox_cplx. METSOXR1_MsrA_TrxC[e]_B, no gene assigned.
- MsrA_TrxC_trdox_cplx -> H2O + met-L + Oxidized thioredoxin + MsrA_TrxC_cplx_inact. METSOXR1_MsrA_TrxC[e]_C, no gene assigned.
- MsrA_TrxC_cplx_inact -> MsrA_TrxC_cplx + DM_MsrA_TrxC_cplx_ProtM_min_slack + DM_MsrA_TrxC_cplx_ProtM_max_slack. MsrA_TrxC[e]_DREC, no gene assigned.
- MsrA_TrxC_cplx + DM_MsrA_TrxC_cplx_ProtM_min_slack + 100000 DM_MsrA_TrxC_cplx_ProtM_max_slack ->. DM_MsrA_TrxC_cplx, no gene assigned.
- TrxC_mono + YeaA_mono -> YeaA_TrxC_cplx. YeaA_TrxC_cplx_FORM, no gene assigned.
- Reduced thioredoxin + metsox-R-L + YeaA_TrxC_cplx -> YeaA_TrxC_metsox-R-L_cplx. METSOXR2_YeaA_TrxC[e]_A, no gene assigned.
- YeaA_TrxC_metsox-R-L_cplx -> YeaA_TrxC_trdox_cplx. METSOXR2_YeaA_TrxC[e]_B, no gene assigned.
- YeaA_TrxC_trdox_cplx -> H2O + met-L + Oxidized thioredoxin + YeaA_TrxC_cplx_inact. METSOXR2_YeaA_TrxC[e]_C, no gene assigned.
- YeaA_TrxC_cplx_inact -> YeaA_TrxC_cplx + DM_YeaA_TrxC_cplx_ProtM_min_slack + DM_YeaA_TrxC_cplx_ProtM_max_slack. YeaA_TrxC[e]_DREC, no gene assigned.
- YeaA_TrxC_cplx + DM_YeaA_TrxC_cplx_ProtM_min_slack + 100000 DM_YeaA_TrxC_cplx_ProtM_max_slack ->. DM_YeaA_TrxC_cplx, no gene assigned.
- CysH_mono + TrxC_mono -> CysH_TrxC_cplx. CysH_TrxC_cplx_FORM, no gene assigned.
- Reduced thioredoxin + paps + CysH_TrxC_cplx -> CysH_TrxC_paps_cplx. PAPSR_CysH_TrxC_A, no gene assigned.
- CysH_TrxC_paps_cplx -> CysH_TrxC_pap_cplx. PAPSR_CysH_TrxC_B, no gene assigned.
- CysH_TrxC_pap_cplx -> 2 H+ + Oxidized thioredoxin + pap + so3 + CysH_TrxC_cplx_inact. PAPSR_CysH_TrxC_C, no gene assigned.
- CysH_TrxC_cplx_inact -> CysH_TrxC_cplx + DM_CysH_TrxC_cplx_ProtM_min_slack + DM_CysH_TrxC_cplx_ProtM_max_slack. CysH_TrxC_DREC, no gene assigned.
- CysH_TrxC_cplx + DM_CysH_TrxC_cplx_ProtM_min_slack + 100000 DM_CysH_TrxC_cplx_ProtM_max_slack ->. DM_CysH_TrxC_cplx, no gene assigned.
- NrdA_mono + NrdB_mono + TrxC_mono -> NrdA_NrdB_TrxC_cplx. NrdA_NrdB_TrxC_cplx_FORM, no gene assigned.
- CDP C9H12N3O11P2 + Reduced thioredoxin + NrdA_NrdB_TrxC_cplx -> NrdA_NrdB_TrxC_cdp_cplx. RNDR3_NrdA_NrdB_TrxC_A, no gene assigned.
- NrdA_NrdB_TrxC_cdp_cplx -> NrdA_NrdB_TrxC_dcdp_cplx. RNDR3_NrdA_NrdB_TrxC_B, no gene assigned.
- NrdA_NrdB_TrxC_dcdp_cplx -> H2O + Oxidized thioredoxin + DCDP C9H12N3O10P2 + NrdA_NrdB_TrxC_cplx_inact. RNDR3_NrdA_NrdB_TrxC_C, no gene assigned.
- ADP C10H12N5O10P2 + Reduced thioredoxin + NrdA_NrdB_TrxC_cplx -> NrdA_NrdB_TrxC_trdrd_cplx. RNDR1_NrdA_NrdB_TrxC_A, no gene assigned.
- NrdA_NrdB_TrxC_trdrd_cplx -> NrdA_NrdB_TrxC_dadp_cplx. RNDR1_NrdA_NrdB_TrxC_B, no gene assigned.
- NrdA_NrdB_TrxC_dadp_cplx -> H2O + Oxidized thioredoxin + DADP C10H12N5O9P2 + NrdA_NrdB_TrxC_cplx_inact. RNDR1_NrdA_NrdB_TrxC_C, no gene assigned.
- Bcp_mono + TrxC_mono -> Bcp_TrxC_cplx. Bcp_TrxC_cplx_FORM, no gene assigned.
- Reduced thioredoxin + h2o2 + Bcp_TrxC_cplx -> Bcp_TrxC_h2o2_cplx. THIORDXi_Bcp_TrxC_A, no gene assigned.
- Bcp_TrxC_h2o2_cplx -> Bcp_TrxC_trdox_cplx. THIORDXi_Bcp_TrxC_B, no gene assigned.
- Bcp_TrxC_trdox_cplx -> 2 H2O + Oxidized thioredoxin + Bcp_TrxC_cplx_inact. THIORDXi_Bcp_TrxC_C, no gene assigned.
- Bcp_TrxC_cplx_inact -> Bcp_TrxC_cplx + DM_Bcp_TrxC_cplx_ProtM_min_slack + DM_Bcp_TrxC_cplx_ProtM_max_slack. Bcp_TrxC_DREC, no gene assigned.
- Bcp_TrxC_cplx + DM_Bcp_TrxC_cplx_ProtM_min_slack + 100000 DM_Bcp_TrxC_cplx_ProtM_max_slack ->. DM_Bcp_TrxC_cplx, no gene assigned.
- Reduced thioredoxin + metsox-S-L + MsrA_TrxA_cplx -> MsrA_TrxA_metsox-S-L_cplx. METSOXR1_MsrA_TrxA[e]_A, no gene assigned.
- MsrA_TrxA_metsox-S-L_cplx -> MsrA_TrxA_trdox_cplx. METSOXR1_MsrA_TrxA[e]_B, no gene assigned.
- MsrA_TrxA_trdox_cplx -> H2O + met-L + Oxidized thioredoxin + MsrA_TrxA_cplx_inact. METSOXR1_MsrA_TrxA[e]_C, no gene assigned.
- MsrA_TrxA_cplx_inact -> MsrA_TrxA_cplx + DM_MsrA_TrxA_cplx_ProtM_min_slack + DM_MsrA_TrxA_cplx_ProtM_max_slack. MsrA_TrxA[e]_DREC, no gene assigned.
- MsrA_TrxA_cplx + DM_MsrA_TrxA_cplx_ProtM_min_slack + 100000 DM_MsrA_TrxA_cplx_ProtM_max_slack ->. DM_MsrA_TrxA_cplx, no gene assigned.
- Reduced thioredoxin + metsox-R-L + YeaA_TrxA_cplx -> YeaA_TrxA_metsox-R-L_cplx. METSOXR2_YeaA_TrxA[e]_A, no gene assigned.
- YeaA_TrxA_metsox-R-L_cplx -> YeaA_TrxA_trdox_cplx. METSOXR2_YeaA_TrxA[e]_B, no gene assigned.
- YeaA_TrxA_trdox_cplx -> H2O + met-L + Oxidized thioredoxin + YeaA_TrxA_cplx_inact. METSOXR2_YeaA_TrxA[e]_C, no gene assigned.
- YeaA_TrxA_cplx_inact -> YeaA_TrxA_cplx + DM_YeaA_TrxA_cplx_ProtM_min_slack + DM_YeaA_TrxA_cplx_ProtM_max_slack. YeaA_TrxA[e]_DREC, no gene assigned.
- YeaA_TrxA_cplx + DM_YeaA_TrxA_cplx_ProtM_min_slack + 100000 DM_YeaA_TrxA_cplx_ProtM_max_slack ->. DM_YeaA_TrxA_cplx, no gene assigned.
- Reduced thioredoxin + paps + CysH_TrxA_cplx -> CysH_TrxA_paps_cplx. PAPSR_CysH_TrxA_A, no gene assigned.
- CysH_TrxA_paps_cplx -> CysH_TrxA_pap_cplx. PAPSR_CysH_TrxA_B, no gene assigned.
- CysH_TrxA_pap_cplx -> 2 H+ + Oxidized thioredoxin + pap + so3 + CysH_TrxA_cplx_inact. PAPSR_CysH_TrxA_C, no gene assigned.
- CysH_TrxA_cplx_inact -> CysH_TrxA_cplx + DM_CysH_TrxA_cplx_ProtM_min_slack + DM_CysH_TrxA_cplx_ProtM_max_slack. CysH_TrxA_DREC, no gene assigned.
- CysH_TrxA_cplx + DM_CysH_TrxA_cplx_ProtM_min_slack + 100000 DM_CysH_TrxA_cplx_ProtM_max_slack ->. DM_CysH_TrxA_cplx, no gene assigned.
- GDP C10H12N5O11P2 + Reduced thioredoxin + NrdA_NrdB_TrxA_cplx -> NrdA_NrdB_TrxA_trdrd_cplx_2. RNDR2_NrdA_NrdB_TrxA_A, no gene assigned.
- NrdA_NrdB_TrxA_trdrd_cplx_2 -> NrdA_NrdB_TrxA_dgdp_cplx. RNDR2_NrdA_NrdB_TrxA_B, no gene assigned.
- NrdA_NrdB_TrxA_dgdp_cplx -> H2O + Oxidized thioredoxin + DGDP C10H12N5O10P2 + NrdA_NrdB_TrxA_cplx_inact. RNDR2_NrdA_NrdB_TrxA_C, no gene assigned.
- CDP C9H12N3O11P2 + Reduced thioredoxin + NrdA_NrdB_TrxA_cplx -> NrdA_NrdB_TrxA_cdp_cplx. RNDR3_NrdA_NrdB_TrxA_A, no gene assigned.
- NrdA_NrdB_TrxA_cdp_cplx -> NrdA_NrdB_TrxA_dcdp_cplx. RNDR3_NrdA_NrdB_TrxA_B, no gene assigned.
- NrdA_NrdB_TrxA_dcdp_cplx -> H2O + Oxidized thioredoxin + DCDP C9H12N3O10P2 + NrdA_NrdB_TrxA_cplx_inact. RNDR3_NrdA_NrdB_TrxA_C, no gene assigned.
- Reduced thioredoxin + h2o2 + Bcp_TrxA_cplx -> Bcp_TrxA_h2o2_cplx. THIORDXi_Bcp_TrxA_A, no gene assigned.
- Bcp_TrxA_h2o2_cplx -> Bcp_TrxA_trdox_cplx. THIORDXi_Bcp_TrxA_B, no gene assigned.
- Bcp_TrxA_trdox_cplx -> 2 H2O + Oxidized thioredoxin + Bcp_TrxA_cplx_inact. THIORDXi_Bcp_TrxA_C, no gene assigned.
- Bcp_TrxA_cplx_inact -> Bcp_TrxA_cplx + DM_Bcp_TrxA_cplx_ProtM_min_slack + DM_Bcp_TrxA_cplx_ProtM_max_slack. Bcp_TrxA_DREC, no gene assigned.
- Bcp_TrxA_cplx + DM_Bcp_TrxA_cplx_ProtM_min_slack + 100000 DM_Bcp_TrxA_cplx_ProtM_max_slack ->. DM_Bcp_TrxA_cplx, no gene assigned.
- UDP C9H11N2O12P2 + Glutaredoxin (reduced) + GrxC_NrdE_NrdF_cplx -> GrxC_NrdE_NrdF_grxrd_cplx_3. RNDR4b_GrxC_NrdE_NrdF_A, no gene assigned.
- GrxC_NrdE_NrdF_grxrd_cplx_3 -> GrxC_NrdE_NrdF_dudp_cplx. RNDR4b_GrxC_NrdE_NrdF_B, no gene assigned.
- GrxC_NrdE_NrdF_dudp_cplx -> H2O + DUDP C9H11N2O11P2 + Glutaredoxin (oxidized) + GrxC_NrdE_NrdF_cplx_inact. RNDR4b_GrxC_NrdE_NrdF_C, no gene assigned.
- GrxC_NrdE_NrdF_cplx_inact -> GrxC_NrdE_NrdF_cplx + DM_GrxC_NrdE_NrdF_cplx_ProtM_min_slack + DM_GrxC_NrdE_NrdF_cplx_ProtM_max_slack. GrxC_NrdE_NrdF_DREC, no gene assigned.
- GrxC_NrdE_NrdF_cplx + DM_GrxC_NrdE_NrdF_cplx_ProtM_min_slack + 100000 DM_GrxC_NrdE_NrdF_cplx_ProtM_max_slack ->. DM_GrxC_NrdE_NrdF_cplx, no gene assigned.
- GDP C10H12N5O11P2 + Glutaredoxin (reduced) + GrxC_NrdE_NrdF_cplx -> GrxC_NrdE_NrdF_grxrd_cplx_2. RNDR2b_GrxC_NrdE_NrdF_A, no gene assigned.
- GrxC_NrdE_NrdF_grxrd_cplx_2 -> GrxC_NrdE_NrdF_dgdp_cplx. RNDR2b_GrxC_NrdE_NrdF_B, no gene assigned.
- GrxC_NrdE_NrdF_dgdp_cplx -> H2O + DGDP C10H12N5O10P2 + Glutaredoxin (oxidized) + GrxC_NrdE_NrdF_cplx_inact. RNDR2b_GrxC_NrdE_NrdF_C, no gene assigned.
- ADP C10H12N5O10P2 + Glutaredoxin (reduced) + GrxC_NrdE_NrdF_cplx -> GrxC_NrdE_NrdF_grxrd_cplx. RNDR1b_GrxC_NrdE_NrdF_A, no gene assigned.
- GrxC_NrdE_NrdF_grxrd_cplx -> GrxC_NrdE_NrdF_dadp_cplx. RNDR1b_GrxC_NrdE_NrdF_B, no gene assigned.
- GrxC_NrdE_NrdF_dadp_cplx -> H2O + DADP C10H12N5O9P2 + Glutaredoxin (oxidized) + GrxC_NrdE_NrdF_cplx_inact. RNDR1b_GrxC_NrdE_NrdF_C, no gene assigned.
- CDP C9H12N3O11P2 + Glutaredoxin (reduced) + GrxC_NrdE_NrdF_cplx -> GrxC_NrdE_NrdF_cdp_cplx. RNDR3b_GrxC_NrdE_NrdF_A, no gene assigned.
- GrxC_NrdE_NrdF_cdp_cplx -> GrxC_NrdE_NrdF_dcdp_cplx. RNDR3b_GrxC_NrdE_NrdF_B, no gene assigned.
- GrxC_NrdE_NrdF_dcdp_cplx -> H2O + DCDP C9H12N3O10P2 + Glutaredoxin (oxidized) + GrxC_NrdE_NrdF_cplx_inact. RNDR3b_GrxC_NrdE_NrdF_C, no gene assigned.
- UDP C9H11N2O12P2 + Glutaredoxin (reduced) + YdhD_NrdE_NrdF_cplx -> YdhD_NrdE_NrdF_grxrd_cplx_3. RNDR4b_YdhD_NrdE_NrdF_A, no gene assigned.
- YdhD_NrdE_NrdF_grxrd_cplx_3 -> YdhD_NrdE_NrdF_dudp_cplx. RNDR4b_YdhD_NrdE_NrdF_B, no gene assigned.
- YdhD_NrdE_NrdF_dudp_cplx -> H2O + DUDP C9H11N2O11P2 + Glutaredoxin (oxidized) + YdhD_NrdE_NrdF_cplx_inact. RNDR4b_YdhD_NrdE_NrdF_C, no gene assigned.
- YdhD_NrdE_NrdF_cplx_inact -> YdhD_NrdE_NrdF_cplx + DM_YdhD_NrdE_NrdF_cplx_ProtM_min_slack + DM_YdhD_NrdE_NrdF_cplx_ProtM_max_slack. YdhD_NrdE_NrdF_DREC, no gene assigned.
- YdhD_NrdE_NrdF_cplx + DM_YdhD_NrdE_NrdF_cplx_ProtM_min_slack + 100000 DM_YdhD_NrdE_NrdF_cplx_ProtM_max_slack ->. DM_YdhD_NrdE_NrdF_cplx, no gene assigned.
- ADP C10H12N5O10P2 + Glutaredoxin (reduced) + YdhD_NrdE_NrdF_cplx -> YdhD_NrdE_NrdF_grxrd_cplx. RNDR1b_YdhD_NrdE_NrdF_A, no gene assigned.
- YdhD_NrdE_NrdF_grxrd_cplx -> YdhD_NrdE_NrdF_dadp_cplx. RNDR1b_YdhD_NrdE_NrdF_B, no gene assigned.
- YdhD_NrdE_NrdF_dadp_cplx -> H2O + DADP C10H12N5O9P2 + Glutaredoxin (oxidized) + YdhD_NrdE_NrdF_cplx_inact. RNDR1b_YdhD_NrdE_NrdF_C, no gene assigned.
- CDP C9H12N3O11P2 + Glutaredoxin (reduced) + YdhD_NrdE_NrdF_cplx -> YdhD_NrdE_NrdF_cdp_cplx. RNDR3b_YdhD_NrdE_NrdF_A, no gene assigned.
- YdhD_NrdE_NrdF_cdp_cplx -> YdhD_NrdE_NrdF_dcdp_cplx. RNDR3b_YdhD_NrdE_NrdF_B, no gene assigned.
- YdhD_NrdE_NrdF_dcdp_cplx -> H2O + DCDP C9H12N3O10P2 + Glutaredoxin (oxidized) + YdhD_NrdE_NrdF_cplx_inact. RNDR3b_YdhD_NrdE_NrdF_C, no gene assigned.
- GDP C10H12N5O11P2 + Glutaredoxin (reduced) + YdhD_NrdE_NrdF_cplx -> YdhD_NrdE_NrdF_grxrd_cplx_2. RNDR2b_YdhD_NrdE_NrdF_A, no gene assigned.
- YdhD_NrdE_NrdF_grxrd_cplx_2 -> YdhD_NrdE_NrdF_dgdp_cplx. RNDR2b_YdhD_NrdE_NrdF_B, no gene assigned.
- YdhD_NrdE_NrdF_dgdp_cplx -> H2O + DGDP C10H12N5O10P2 + Glutaredoxin (oxidized) + YdhD_NrdE_NrdF_cplx_inact. RNDR2b_YdhD_NrdE_NrdF_C, no gene assigned.
- UDP C9H11N2O12P2 + Glutaredoxin (reduced) + GrxA_NrdE_NrdF_cplx -> GrxA_NrdE_NrdF_grxrd_cplx_3. RNDR4b_GrxA_NrdE_NrdF_A, no gene assigned.
- GrxA_NrdE_NrdF_grxrd_cplx_3 -> GrxA_NrdE_NrdF_dudp_cplx. RNDR4b_GrxA_NrdE_NrdF_B, no gene assigned.
- GrxA_NrdE_NrdF_dudp_cplx -> H2O + DUDP C9H11N2O11P2 + Glutaredoxin (oxidized) + GrxA_NrdE_NrdF_cplx_inact. RNDR4b_GrxA_NrdE_NrdF_C, no gene assigned.
- GrxA_NrdE_NrdF_cplx_inact -> GrxA_NrdE_NrdF_cplx + DM_GrxA_NrdE_NrdF_cplx_ProtM_min_slack + DM_GrxA_NrdE_NrdF_cplx_ProtM_max_slack. GrxA_NrdE_NrdF_DREC, no gene assigned.
- GrxA_NrdE_NrdF_cplx + DM_GrxA_NrdE_NrdF_cplx_ProtM_min_slack + 100000 DM_GrxA_NrdE_NrdF_cplx_ProtM_max_slack ->. DM_GrxA_NrdE_NrdF_cplx, no gene assigned.
- ADP C10H12N5O10P2 + Glutaredoxin (reduced) + GrxA_NrdE_NrdF_cplx -> GrxA_NrdE_NrdF_grxrd_cplx. RNDR1b_GrxA_NrdE_NrdF_A, no gene assigned.
- GrxA_NrdE_NrdF_grxrd_cplx -> GrxA_NrdE_NrdF_dadp_cplx. RNDR1b_GrxA_NrdE_NrdF_B, no gene assigned.
- GrxA_NrdE_NrdF_dadp_cplx -> H2O + DADP C10H12N5O9P2 + Glutaredoxin (oxidized) + GrxA_NrdE_NrdF_cplx_inact. RNDR1b_GrxA_NrdE_NrdF_C, no gene assigned.
- GDP C10H12N5O11P2 + Glutaredoxin (reduced) + GrxA_NrdE_NrdF_cplx -> GrxA_NrdE_NrdF_grxrd_cplx_2. RNDR2b_GrxA_NrdE_NrdF_A, no gene assigned.
- GrxA_NrdE_NrdF_grxrd_cplx_2 -> GrxA_NrdE_NrdF_dgdp_cplx. RNDR2b_GrxA_NrdE_NrdF_B, no gene assigned.
- GrxA_NrdE_NrdF_dgdp_cplx -> H2O + DGDP C10H12N5O10P2 + Glutaredoxin (oxidized) + GrxA_NrdE_NrdF_cplx_inact. RNDR2b_GrxA_NrdE_NrdF_C, no gene assigned.
- CDP C9H12N3O11P2 + Glutaredoxin (reduced) + GrxA_NrdE_NrdF_cplx -> GrxA_NrdE_NrdF_cdp_cplx. RNDR3b_GrxA_NrdE_NrdF_A, no gene assigned.
- GrxA_NrdE_NrdF_cdp_cplx -> GrxA_NrdE_NrdF_dcdp_cplx. RNDR3b_GrxA_NrdE_NrdF_B, no gene assigned.
- GrxA_NrdE_NrdF_dcdp_cplx -> H2O + DCDP C9H12N3O10P2 + Glutaredoxin (oxidized) + GrxA_NrdE_NrdF_cplx_inact. RNDR3b_GrxA_NrdE_NrdF_C, no gene assigned.
- Cmk_mono + ADP C10H12N5O10P2 + UDP C9H11N2O12P2 -> Cmk_udp_cplx_R. UMPK_Cmk_E, no gene assigned.
- Cmk_udp_cplx_R -> Cmk_ump_cplx_R. UMPK_Cmk_F, no gene assigned.
- Cmk_ump_cplx_R -> ATP C10H12N5O13P3 + UMP C9H11N2O9P + Cmk_mono_inact. UMPK_Cmk_G, no gene assigned.
- RihA_mono + H2O + uri -> RihA_uri_cplx. URIH_RihA_A, no gene assigned.
- RihA_uri_cplx -> RihA_ura_cplx. URIH_RihA_B, no gene assigned.
- RihA_ura_cplx -> rib-D + ura + RihA_mono_inact. URIH_RihA_C, no gene assigned.
- RihA_mono_inact -> RihA_mono + DM_RihA_mono_ProtM_min_slack + DM_RihA_mono_ProtM_max_slack. RihA_DREC, no gene assigned.
- RihA_mono + DM_RihA_mono_ProtM_min_slack + 100000 DM_RihA_mono_ProtM_max_slack ->. DM_RihA_mono, no gene assigned.
- RihA_mono + H2O + cytd -> RihA_cytd_cplx. CYTDH_RihA_A, no gene assigned.
- RihA_cytd_cplx -> RihA_csn_cplx. CYTDH_RihA_B, no gene assigned.
- RihA_csn_cplx -> csn + rib-D + RihA_mono_inact. CYTDH_RihA_C, no gene assigned.
- RihC_mono + H2O + uri -> RihC_uri_cplx. URIH_RihC_A, no gene assigned.
- RihC_uri_cplx -> RihC_ura_cplx. URIH_RihC_B, no gene assigned.
- RihC_ura_cplx -> rib-D + ura + RihC_mono_inact. URIH_RihC_C, no gene assigned.
- MazG_mono + GTP C10H12N5O14P3 + H2O -> MazG_gtp_cplx. NTPP2_MazG_A, no gene assigned.
- MazG_gtp_cplx -> MazG_gmp_cplx. NTPP2_MazG_B, no gene assigned.
- MazG_gmp_cplx -> GMP C10H12N5O8P + H+ + Diphosphate + MazG_mono_inact. NTPP2_MazG_C, no gene assigned.
- MazG_mono + H2O + DTTP C10H13N2O14P3 -> MazG_dttp_cplx. NTPP7_MazG_A, no gene assigned.
- MazG_dttp_cplx -> MazG_dtmp_cplx. NTPP7_MazG_B, no gene assigned.
- MazG_dtmp_cplx -> H+ + Diphosphate + DTMP C10H13N2O8P + MazG_mono_inact. NTPP7_MazG_C, no gene assigned.
- Dgt_mono + H2O + DGTP C10H12N5O13P3 -> Dgt_dgtp_cplx. NTPTP1_Dgt_A, no gene assigned.
- Dgt_dgtp_cplx -> Dgt_dgsn_cplx. NTPTP1_Dgt_B, no gene assigned.
- Dgt_dgsn_cplx -> dgsn + pppi + Dgt_mono_inact. NTPTP1_Dgt_C, no gene assigned.
- Dgt_mono_inact -> Dgt_mono + DM_Dgt_mono_ProtM_min_slack + DM_Dgt_mono_ProtM_max_slack. Dgt_DREC, no gene assigned.
- Dgt_mono + DM_Dgt_mono_ProtM_min_slack + 100000 DM_Dgt_mono_ProtM_max_slack ->. DM_Dgt_mono, no gene assigned.
- Dgt_mono + GTP C10H12N5O14P3 + H2O -> Dgt_gtp_cplx. NTPTP2_Dgt_A, no gene assigned.
- Dgt_gtp_cplx -> Dgt_gsn_cplx. NTPTP2_Dgt_B, no gene assigned.
- Dgt_gsn_cplx -> gsn + pppi + Dgt_mono_inact. NTPTP2_Dgt_C, no gene assigned.
- Ndk_mono + ADP C10H12N5O10P2 + DGTP C10H12N5O13P3 -> Ndk_dgtp_cplx_R. NDPK5_Ndk_E, no gene assigned.
- Ndk_dgtp_cplx_R -> Ndk_dgdp_cplx_R. NDPK5_Ndk_F, no gene assigned.
- Ndk_dgdp_cplx_R -> ATP C10H12N5O13P3 + DGDP C10H12N5O10P2 + Ndk_mono_inact. NDPK5_Ndk_G, no gene assigned.
- Adk_mono + ADP C10H12N5O10P2 + DGTP C10H12N5O13P3 -> Adk_dgtp_cplx_R. NDPK5_Adk_E, no gene assigned.
- Adk_dgtp_cplx_R -> Adk_dgdp_cplx_R. NDPK5_Adk_F, no gene assigned.
- Adk_dgdp_cplx_R -> ATP C10H12N5O13P3 + DGDP C10H12N5O10P2 + Adk_mono_inact. NDPK5_Adk_G, no gene assigned.
- MutT_mono + H2O + DGTP C10H12N5O13P3 -> MutT_dgtp_cplx. NTPP1_MutT_A, no gene assigned.
- MutT_dgtp_cplx -> MutT_dgmp_cplx. NTPP1_MutT_B, no gene assigned.
- MutT_dgmp_cplx -> H+ + Diphosphate + DGMP C10H12N5O7P + MutT_mono_inact. NTPP1_MutT_C, no gene assigned.
- MutT_mono_inact -> MutT_mono + DM_MutT_mono_ProtM_min_slack + DM_MutT_mono_ProtM_max_slack. MutT_DREC, no gene assigned.
- MutT_mono + DM_MutT_mono_ProtM_min_slack + 100000 DM_MutT_mono_ProtM_max_slack ->. DM_MutT_mono, no gene assigned.
- MutT_mono + GTP C10H12N5O14P3 + H2O -> MutT_gtp_cplx. NTPP2_MutT_A, no gene assigned.
- MutT_gtp_cplx -> MutT_gmp_cplx. NTPP2_MutT_B, no gene assigned.
- MutT_gmp_cplx -> GMP C10H12N5O8P + H+ + Diphosphate + MutT_mono_inact. NTPP2_MutT_C, no gene assigned.
- MutT_mono + H2O + ahdt -> MutT_ahdt_cplx. DNTPPA_MutT_A, no gene assigned.
- MutT_ahdt_cplx -> MutT_dhpmp_cplx. DNTPPA_MutT_B, no gene assigned.
- MutT_dhpmp_cplx -> H+ + Diphosphate + Dihydroneopterin monophosphate + MutT_mono_inact. DNTPPA_MutT_C, no gene assigned.
- Gly_RS_tetra + ATP C10H12N5O13P3 + gly + H2O -> Gly_RS_gly_amp + H+ + Diphosphate. Gly_RS_CHARGb, no gene assigned.
- PurD_mono + ATP C10H12N5O13P3 + gly + pram -> PurD_pram_cplx. PRAGSr_PurD_A, no gene assigned.
- PurD_pram_cplx -> PurD_gar_cplx. PRAGSr_PurD_B, no gene assigned.
- PurD_gar_cplx -> ADP C10H12N5O10P2 + H+ + Phosphate + gar + PurD_mono_inact. PRAGSr_PurD_C, no gene assigned.